Heme synthesis in Staphylococcus aureus M1462
Subsystem of AGORA2 Staphylococcus aureus M1462, a genome-scale metabolic model of Staphylococcus aureus M1462, version 2.01. It holds 10 reactions and 10 genes.

1. glutamate-1-semialdehyde aminotransferase, EC 5.4.3.8
   L-Glutamate 1-semialdehyde <=> 5-Amino-4-oxopentanoate  (cytosol)
   Genes: U99_RS12530 or U99_RS13685

2. Porphobilinogen Synthase, EC 4.2.1.24
   2 5-Amino-4-oxopentanoate => 2 H2O + H+ + Porphobilinogen  (cytosol)
   Genes: U99_RS12535

3. Hydroxymethylbilane Synthase, EC 2.5.1.61, 4.3.1.8
   H2O + 4 Porphobilinogen => Hydroxymethylbilane + 4 Ammonium  (cytosol)
   Genes: U99_RS12545

4. Uroporphyrinogen-Iii Synthase, EC 4.2.1.75
   Hydroxymethylbilane => H2O + Uroporphyrinogen III  (cytosol)
   Genes: U99_RS12540

5. Uroporphyrinogen Decarboxylase (Uroporphyrinogen Iii), EC 4.1.1.37
   4 H+ + Uroporphyrinogen III => 4 CO2 + Coproporphyrinogen III  (cytosol)
   Genes: U99_RS13395

6. Coproporphyrinogen Oxidase (O2 Required), EC 1.3.3.3
   Coproporphyrinogen III + 2 H+ + O2 => 2 CO2 + 2 H2O + Protoporphyrinogen IX  (cytosol)
   Genes: U99_RS12170

7. protoporphyrin hydrolase, EC 1.3.3.4
   3 O2 + 2 Protoporphyrinogen IX => 6 H2O + 2 Protoporphyrin  (cytosol)
   Genes: U99_RS13385

8. Ferrochelatase, Cytosol
   Fe2+ + Protoporphyrin => 2 H+ + Protoheme  (cytosol)
   Genes: U99_RS13390

9. Heme O synthase, EC 2.5.1.-
   Farnesyl diphosphate + H2O + Protoheme => Heme O + Diphosphate  (cytosol)
   Genes: U99_RS09235

10. uroporphyrinogen decarboxylase (uroporphyrinogen I), EC 4.1.1.37
   UroporphyrinogenI + 4 H+ => 4 CO2 + Coproporphyrinogen I  (cytosol)
   Genes: U99_RS13395